Biosynthesis of vancomycin group antibiotics in Halothiobacillus neapolitanus (strain ATCC 23641 / c2)
Subsystem of Path2Models BMID000000140826, a genome-scale metabolic model of Halothiobacillus neapolitanus (strain ATCC 23641 / c2). It holds 1 reaction and 2 genes.
The model assigns no subsystems; reactions are grouped by the KEGG pathway of their KEGG reaction, so a group may be only a fragment of its pathway. Arrows are two-way because the pipeline did not curate directions.

1. dTDPglucose 4,6-hydro-lyase (MNXR5009_i), EC 4.2.1.46
   H2O + dTDP-4-dehydro-6-deoxy-alpha-D-glucose <=> dTDP-alpha-D-glucose  (intracellular)
   Genes: Hneap_1489 or MetaCyc_GIVV_1535_MONOMER

Genes: Hneap_1489, MetaCyc_GIVV_1535_MONOMER